model_synecho (BioSystemsUM/biomeneco): Glycerolipid metabolism
Organism: an organism or community that the file does not name
11 reactions and 12 genes.

1. ATP + Glycerol <=> ADP + sn-Glycerol 3-phosphate, EC 2.7.1.30
   ATP + Glycerol <-> ADP + sn-Glycerol 3-phosphate + H+  (cytoplasmic)
   Genes: WP_010872974.1

2. Acyl phosphate + sn-Glycerol 3-phosphate <=> 1-Acyl-sn-glycerol 3-phosphate + Orthophosphate, EC 2.3.1.275
   Acyl phosphate + sn-Glycerol 3-phosphate <-> Orthophosphate + 1-Acyl-sn-glycerol 3-phosphate + H+  (cytoplasmic)
   Genes: WP_010872624.1

3. UDP-glucose + Sulfite <=> UDP-6-sulfoquinovose + H2O, EC 3.13.1.1
   Sulfite + UDP-glucose <-> H2O + UDP-6-sulfoquinovose  (cytoplasmic)
   Genes: WP_010871783.1

4. Acyl-[acyl-carrier protein] + Orthophosphate <=> Acyl phosphate + Acyl-carrier protein, EC 2.3.1.274
   Orthophosphate + Acyl-[acyl-carrier protein] <-> Acyl phosphate + H+ + Acyl-carrier protein  (cytoplasmic)
   Genes: WP_010872642.1

5. Glycerol + NADP+ <=> D-Glyceraldehyde + NADPH + H+, EC 1.1.1.2, 1.1.1.72, 1.1.1.21, 1.1.1.372
   NADP+ + Glycerol <-> D-Glyceraldehyde + NADPH + H+  (cytoplasmic)
   Genes: WP_020862295.1 or WP_010874320.1

6. D-Glyceraldehyde + NAD+ + H2O => D-Glycerate + NADH + H+, EC 1.2.1.3
   D-Glyceraldehyde + NAD+ + H2O -> NADH + D-Glycerate + H+  (cytoplasmic)
   Genes: WP_010873792.1

7. ATP + D-Glycerate <=> ADP + 3-Phospho-D-glycerate, EC 2.7.1.31
   ATP + D-Glycerate <-> ADP + 3-Phospho-D-glycerate + H+  (cytoplasmic)
   Genes: WP_010872078.1

8. Phosphatidate + H2O => 1,2-Diacyl-sn-glycerol + Orthophosphate, EC 6.3.2.17, 6.3.2.12
   Phosphatidate + H2O -> 1,2-Diacyl-sn-glycerol + Orthophosphate  (cytoplasmic)
   Genes: WP_010872528.1

9. UDP-glucose + 1,2-Diacyl-sn-glycerol => UDP + 3-D-Glucosyl-1,2-diacylglycerol, EC 2.4.1.336, 2.4.1.315
   1,2-Diacyl-sn-glycerol + UDP-glucose -> UDP + 3-D-Glucosyl-1,2-diacylglycerol + H+  (cytoplasmic)
   Genes: WP_010872876.1

10. ATP + 1,2-Diacyl-sn-glycerol => ADP + Phosphatidate, EC 2.7.1.107
   1,2-Diacyl-sn-glycerol + ATP -> ADP + Phosphatidate + H+  (cytoplasmic)
   Genes: WP_010873505.1

11. Phosphatidate + CoA => 1-Acyl-sn-glycerol 3-phosphate + Acyl-CoA, EC 2.3.1.51
   Phosphatidate + CoA -> Acyl-CoA + 1-Acyl-sn-glycerol 3-phosphate  (cytoplasmic)
   Genes: WP_010873224.1

Genes: WP_010872528.1, WP_010872876.1, WP_010872624.1, WP_010872974.1, WP_010873224.1, WP_010871783.1, WP_010872642.1, WP_020862295.1, WP_010874320.1, WP_010872078.1, WP_010873792.1, WP_010873505.1